One subsystem of blankName (saracardoso/Metabolic_Models), a genome-scale metabolic model of Homo sapiens: 4034 reactions and 586 genes (part 5 of 21).

665. MAR05975
   citrulline [extracellular] + methionine [cytosol] → citrulline [cytosol] + methionine [extracellular]
   Genes: SLC7A9 and SLC7A6 and SLC3A1
   Evidence: PMID 14770309, 14770310 Closed in the default model.

666. MAR05851
   citrulline [cytosol] + methionine [extracellular] + Na+ [extracellular] → citrulline [extracellular] + methionine [cytosol] + Na+ [cytosol]
   Genes: SLC7A6
   Evidence: PMID 14770309, 14770310

667. MAR05976
   citrulline [extracellular] + tryptophan [cytosol] → citrulline [cytosol] + tryptophan [extracellular]
   Genes: SLC7A9 and SLC7A6 and SLC3A1
   Evidence: PMID 14770309, 14770310 Closed in the default model.

668. MAR05856
   citrulline [cytosol] + Na+ [extracellular] + tryptophan [extracellular] → citrulline [extracellular] + Na+ [cytosol] + tryptophan [cytosol]
   Genes: SLC7A6
   Evidence: PMID 14770309, 14770310

669. MAR05977
   citrulline [extracellular] + phenylalanine [cytosol] → citrulline [cytosol] + phenylalanine [extracellular]
   Genes: SLC7A9 and SLC7A6 and SLC3A1
   Evidence: PMID 14770309, 14770310 Closed in the default model.

670. MAR05861
   citrulline [cytosol] + Na+ [extracellular] + phenylalanine [extracellular] → citrulline [extracellular] + Na+ [cytosol] + phenylalanine [cytosol]
   Genes: SLC7A6
   Evidence: PMID 14770309, 14770310

671. MAR05978
   citrulline [extracellular] + tyrosine [cytosol] → citrulline [cytosol] + tyrosine [extracellular]
   Genes: SLC7A9 and SLC7A6 and SLC3A1
   Evidence: PMID 14770309, 14770310 Closed in the default model.

672. MAR05866
   citrulline [cytosol] + Na+ [extracellular] + tyrosine [extracellular] → citrulline [extracellular] + Na+ [cytosol] + tyrosine [cytosol]
   Genes: SLC7A6
   Evidence: PMID 14770309, 14770310

673. MAR05979
   citrulline [extracellular] + cysteine [cytosol] → citrulline [cytosol] + cysteine [extracellular]
   Genes: SLC7A9 and SLC7A6 and SLC3A1
   Evidence: PMID 14770309, 14770310 Closed in the default model.

674. MAR05871
   citrulline [cytosol] + cysteine [extracellular] + Na+ [extracellular] → citrulline [extracellular] + cysteine [cytosol] + Na+ [cytosol]
   Genes: SLC7A6
   Evidence: PMID 14770309, 14770310

675. MAR05980
   citrulline [extracellular] + leucine [cytosol] → citrulline [cytosol] + leucine [extracellular]
   Genes: SLC7A9 and SLC7A6 and SLC3A1
   Evidence: PMID 14770309, 14770310 Closed in the default model.

676. MAR05876
   citrulline [cytosol] + leucine [extracellular] + Na+ [extracellular] → citrulline [extracellular] + leucine [cytosol] + Na+ [cytosol]
   Genes: SLC7A6
   Evidence: PMID 14770309, 14770310

677. MAR05981
   citrulline [extracellular] + proline [cytosol] → citrulline [cytosol] + proline [extracellular]
   Genes: SLC7A9 and SLC7A6 and SLC3A1
   Evidence: PMID 14770309, 14770310 Closed in the default model.

678. MAR05881
   citrulline [cytosol] + Na+ [extracellular] + proline [extracellular] → citrulline [extracellular] + Na+ [cytosol] + proline [cytosol]
   Genes: SLC7A6
   Evidence: PMID 14770309, 14770310

679. MAR05983
   citrulline [extracellular] + valine [cytosol] → citrulline [cytosol] + valine [extracellular]
   Genes: SLC7A9 and SLC7A6 and SLC3A1
   Evidence: PMID 14770309, 14770310 Closed in the default model.

680. MAR05891
   citrulline [cytosol] + Na+ [extracellular] + valine [extracellular] → citrulline [extracellular] + Na+ [cytosol] + valine [cytosol]
   Genes: SLC7A6
   Evidence: PMID 14770309, 14770310

681. MAR05984
   citrulline [extracellular] + threonine [cytosol] → citrulline [cytosol] + threonine [extracellular]
   Genes: SLC7A9 and SLC7A6 and SLC3A1
   Evidence: PMID 14770309, 14770310 Closed in the default model.

682. MAR05896
   citrulline [cytosol] + Na+ [extracellular] + threonine [extracellular] → citrulline [extracellular] + Na+ [cytosol] + threonine [cytosol]
   Genes: SLC7A6
   Evidence: PMID 14770309, 14770310

683. MAR05985
   citrulline [extracellular] + homoserine [cytosol] → citrulline [cytosol] + homoserine [extracellular]
   Genes: SLC7A9 and SLC7A6 and SLC3A1
   Evidence: PMID 14770309, 14770310 Closed in the default model.

684. MAR05901
   citrulline [cytosol] + homoserine [extracellular] + Na+ [extracellular] → citrulline [extracellular] + homoserine [cytosol] + Na+ [cytosol]
   Genes: SLC7A6
   Evidence: PMID 14770309, 14770310

685. MAR05986
   citrulline [extracellular] + isoleucine [cytosol] → citrulline [cytosol] + isoleucine [extracellular]
   Genes: SLC7A9 and SLC7A6 and SLC3A1
   Evidence: PMID 14770309, 14770310 Closed in the default model.

686. MAR05906
   citrulline [cytosol] + isoleucine [extracellular] + Na+ [extracellular] → citrulline [extracellular] + isoleucine [cytosol] + Na+ [cytosol]
   Genes: SLC7A6
   Evidence: PMID 14770309, 14770310

687. MAR05092
   isoleucine [cytosol] → isoleucine [extracellular]
   Genes: (SLC7A8 and SLC3A2) or SLC7A2 or SLC7A5 or SLC36A1 or SLC7A1 or SLC43A1 or SLC7A7 or SLC7A3 or SLC43A2
   Evidence: PMID 12930836, 16288981, 911815, 10049700, 10574970, 11389679, 11557028, 11564694, 12824232, 14574404 Closed in the default model.

688. MAR05316
   isoleucine [extracellular] + Na+ [extracellular] → isoleucine [cytosol] + Na+ [cytosol]
   Genes: SLC6A15 or SLC6A19 or SLC6A14
   Evidence: PMID 12930836, 17322374 Closed in the default model.

689. MAR05472
   glycine [cytosol] + isoleucine [extracellular] ⇌ glycine [extracellular] + isoleucine [cytosol]
   Genes: SLC7A5
   Evidence: PMID 14770309, 14770310

690. MAR05320
   glycine [extracellular] + Na+ [extracellular] → glycine [cytosol] + Na+ [cytosol]
   Genes: SLC38A1 or SLC38A2 or SLC38A4 or SLC6A19 or SLC6A14
   Evidence: PMID 12845534, 10823827, 11452978, 15632147 Closed in the default model.

691. MAR05460
   glycine [cytosol] + serine [extracellular] → glycine [extracellular] + serine [cytosol]
   Genes: SLC7A5 or SLC7A10 or SLC3A2
   Evidence: PMID 14770309, 14770310 Closed in the default model.

692. MAR05462
   glycine [cytosol] + tryptophan [extracellular] ⇌ glycine [extracellular] + tryptophan [cytosol]
   Genes: SLC7A5
   Evidence: PMID 14770309, 14770310

693. MAR05463
   glycine [cytosol] + phenylalanine [extracellular] ⇌ glycine [extracellular] + phenylalanine [cytosol]
   Genes: SLC7A5
   Evidence: PMID 14770309, 14770310

694. MAR05464
   glycine [cytosol] + tyrosine [extracellular] ⇌ glycine [extracellular] + tyrosine [cytosol]
   Genes: SLC7A5
   Evidence: PMID 14770309, 14770310

695. MAR05466
   glycine [cytosol] + leucine [extracellular] ⇌ glycine [extracellular] + leucine [cytosol]
   Genes: SLC7A5
   Evidence: PMID 14770309, 14770310

696. MAR05467
   glycine [cytosol] + proline [extracellular] ⇌ glycine [extracellular] + proline [cytosol]
   Genes: SLC7A5
   Evidence: PMID 14770309, 14770310

697. MAR05469
   glycine [cytosol] + valine [extracellular] ⇌ glycine [extracellular] + valine [cytosol]
   Genes: SLC7A5
   Evidence: PMID 14770309, 14770310

698. MAR05471
   glycine [cytosol] + homoserine [extracellular] ⇌ glycine [extracellular] + homoserine [cytosol]
   Genes: SLC7A5
   Evidence: PMID 14770309, 14770310

699. MAR05588
   glutamine [cytosol] + glycine [extracellular] + Na+ [extracellular] → glutamine [extracellular] + glycine [cytosol] + Na+ [cytosol]
   Genes: SLC7A6 or SLC7A5
   Evidence: PMID 14770309, 14770310

700. MAR05493
   glutamine [cytosol] + leucine [extracellular] ⇌ glutamine [extracellular] + leucine [cytosol]
   Genes: SLC7A5
   Evidence: PMID 14770309, 14770310

701. MAR05494
   glutamine [cytosol] + proline [extracellular] ⇌ glutamine [extracellular] + proline [cytosol]
   Genes: SLC7A5
   Evidence: PMID 14770309, 14770310

702. MAR05496
   glutamine [cytosol] + valine [extracellular] ⇌ glutamine [extracellular] + valine [cytosol]
   Genes: SLC7A5
   Evidence: PMID 14770309, 14770310

703. MAR05498
   glutamine [cytosol] + homoserine [extracellular] ⇌ glutamine [extracellular] + homoserine [cytosol]
   Genes: SLC7A5
   Evidence: PMID 14770309, 14770310

704. MAR05499
   glutamine [cytosol] + isoleucine [extracellular] ⇌ glutamine [extracellular] + isoleucine [cytosol]
   Genes: SLC7A5
   Evidence: PMID 14770309, 14770310

705. MAR05617
   glutamine [extracellular] + glycine [cytosol] + Na+ [extracellular] → glutamine [cytosol] + glycine [extracellular] + Na+ [cytosol]
   Genes: SLC7A6 or SLC7A5
   Evidence: PMID 14770309, 14770310

706. MAR05497
   glutamine [cytosol] + threonine [extracellular] → glutamine [extracellular] + threonine [cytosol]
   Genes: SLC7A5 or SLC7A10 or SLC3A2
   Evidence: PMID 14770309, 14770310 Closed in the default model.

707. MAR05619
   glutamine [extracellular] + Na+ [extracellular] + serine [cytosol] → glutamine [cytosol] + Na+ [cytosol] + serine [extracellular]
   Genes: SLC7A6 or SLC1A5
   Evidence: PMID 14770309, 14770310

708. MAR05634
   glutamine [cytosol] + Na+ [extracellular] + serine [extracellular] → glutamine [extracellular] + Na+ [cytosol] + serine [cytosol]
   Genes: SLC7A6 or SLC1A5
   Evidence: PMID 14770309, 14770310

709. MAR05620
   glutamine [extracellular] + methionine [cytosol] + Na+ [extracellular] → glutamine [cytosol] + methionine [extracellular] + Na+ [cytosol]
   Genes: SLC7A6 or SLC7A5
   Evidence: PMID 14770309, 14770310

710. MAR05649
   glutamine [cytosol] + methionine [extracellular] + Na+ [extracellular] → glutamine [extracellular] + methionine [cytosol] + Na+ [cytosol]
   Genes: SLC7A6 or SLC7A5
   Evidence: PMID 14770309, 14770310

711. MAR05621
   glutamine [extracellular] + Na+ [extracellular] + tryptophan [cytosol] → glutamine [cytosol] + Na+ [cytosol] + tryptophan [extracellular]
   Genes: SLC7A6 or SLC7A5
   Evidence: PMID 14770309, 14770310

712. MAR05664
   glutamine [cytosol] + Na+ [extracellular] + tryptophan [extracellular] → glutamine [extracellular] + Na+ [cytosol] + tryptophan [cytosol]
   Genes: SLC7A6 or SLC7A5
   Evidence: PMID 14770309, 14770310

713. MAR05622
   glutamine [extracellular] + Na+ [extracellular] + phenylalanine [cytosol] → glutamine [cytosol] + Na+ [cytosol] + phenylalanine [extracellular]
   Genes: SLC7A6 or SLC7A5
   Evidence: PMID 14770309, 14770310

714. MAR05679
   glutamine [cytosol] + Na+ [extracellular] + phenylalanine [extracellular] → glutamine [extracellular] + Na+ [cytosol] + phenylalanine [cytosol]
   Genes: SLC7A6
   Evidence: PMID 14770309, 14770310

715. MAR05623
   glutamine [extracellular] + Na+ [extracellular] + tyrosine [cytosol] → glutamine [cytosol] + Na+ [cytosol] + tyrosine [extracellular]
   Genes: SLC7A6 or SLC7A5
   Evidence: PMID 14770309, 14770310

716. MAR05694
   glutamine [cytosol] + Na+ [extracellular] + tyrosine [extracellular] → glutamine [extracellular] + Na+ [cytosol] + tyrosine [cytosol]
   Genes: SLC7A6
   Evidence: PMID 14770309, 14770310

717. MAR05624
   cysteine [cytosol] + glutamine [extracellular] + Na+ [extracellular] → cysteine [extracellular] + glutamine [cytosol] + Na+ [cytosol]
   Genes: SLC7A6 or SLC1A5
   Evidence: PMID 14770309, 14770310

718. MAR05553
   cysteine [cytosol] + valine [extracellular] ⇌ cysteine [extracellular] + valine [cytosol]
   Genes: SLC7A5
   Evidence: PMID 14770309, 14770310

719. MAR05554
   cysteine [cytosol] + threonine [extracellular] ⇌ cysteine [extracellular] + threonine [cytosol]
   Genes: SLC7A5
   Evidence: PMID 14770309, 14770310

720. MAR05555
   cysteine [cytosol] + homoserine [extracellular] ⇌ cysteine [extracellular] + homoserine [cytosol]
   Genes: SLC7A5
   Evidence: PMID 14770309, 14770310

721. MAR05556
   cysteine [cytosol] + isoleucine [extracellular] ⇌ cysteine [extracellular] + isoleucine [cytosol]
   Genes: SLC7A5
   Evidence: PMID 14770309, 14770310

722. MAR05707
   cysteine [extracellular] + glycine [cytosol] + Na+ [extracellular] → cysteine [cytosol] + glycine [extracellular] + Na+ [cytosol]
   Genes: SLC7A6
   Evidence: PMID 14770309, 14770310

723. MAR05594
   cysteine [cytosol] + glycine [extracellular] + Na+ [extracellular] → cysteine [extracellular] + glycine [cytosol] + Na+ [cytosol]
   Genes: SLC7A6 or SLC7A5
   Evidence: PMID 14770309, 14770310

724. MAR05709
   cysteine [extracellular] + glutamine [cytosol] + Na+ [extracellular] → cysteine [cytosol] + glutamine [extracellular] + Na+ [cytosol]
   Genes: SLC7A6 or SLC1A5 or SLC1A4
   Evidence: PMID 14770309, 14770310

725. MAR05639
   cysteine [cytosol] + Na+ [extracellular] + serine [extracellular] → cysteine [extracellular] + Na+ [cytosol] + serine [cytosol]
   Genes: SLC7A6 or SLC1A5 or SLC1A4
   Evidence: PMID 14770309, 14770310

726. MAR05710
   cysteine [extracellular] + Na+ [extracellular] + serine [cytosol] → cysteine [cytosol] + Na+ [cytosol] + serine [extracellular]
   Genes: SLC7A6 or SLC1A5 or SLC1A4
   Evidence: PMID 14770309, 14770310

727. MAR05654
   cysteine [cytosol] + methionine [extracellular] + Na+ [extracellular] → cysteine [extracellular] + methionine [cytosol] + Na+ [cytosol]
   Genes: SLC7A6 or SLC7A5
   Evidence: PMID 14770309, 14770310

728. MAR05711
   cysteine [extracellular] + methionine [cytosol] + Na+ [extracellular] → cysteine [cytosol] + methionine [extracellular] + Na+ [cytosol]
   Genes: SLC7A6
   Evidence: PMID 14770309, 14770310

729. MAR05669
   cysteine [cytosol] + Na+ [extracellular] + tryptophan [extracellular] → cysteine [extracellular] + Na+ [cytosol] + tryptophan [cytosol]
   Genes: SLC7A6 or SLC7A5
   Evidence: PMID 14770309, 14770310

730. MAR05712
   cysteine [extracellular] + Na+ [extracellular] + tryptophan [cytosol] → cysteine [cytosol] + Na+ [cytosol] + tryptophan [extracellular]
   Genes: SLC7A6
   Evidence: PMID 14770309, 14770310

731. MAR05684
   cysteine [cytosol] + Na+ [extracellular] + phenylalanine [extracellular] → cysteine [extracellular] + Na+ [cytosol] + phenylalanine [cytosol]
   Genes: SLC7A6
   Evidence: PMID 14770309, 14770310

732. MAR05713
   cysteine [extracellular] + Na+ [extracellular] + phenylalanine [cytosol] → cysteine [cytosol] + Na+ [cytosol] + phenylalanine [extracellular]
   Genes: SLC7A6
   Evidence: PMID 14770309, 14770310

733. MAR05699
   cysteine [cytosol] + Na+ [extracellular] + tyrosine [extracellular] → cysteine [extracellular] + Na+ [cytosol] + tyrosine [cytosol]
   Genes: SLC7A6
   Evidence: PMID 14770309, 14770310

734. MAR05714
   cysteine [extracellular] + Na+ [extracellular] + tyrosine [cytosol] → cysteine [cytosol] + Na+ [cytosol] + tyrosine [extracellular]
   Genes: SLC7A6
   Evidence: PMID 14770309, 14770310

735. MAR05730
   cysteine [cytosol] + leucine [extracellular] + Na+ [extracellular] → cysteine [extracellular] + leucine [cytosol] + Na+ [cytosol]
   Genes: SLC7A6
   Evidence: PMID 14770309, 14770310

736. MAR05715
   cysteine [extracellular] + leucine [cytosol] + Na+ [extracellular] → cysteine [cytosol] + leucine [extracellular] + Na+ [cytosol]
   Genes: SLC7A6
   Evidence: PMID 14770309, 14770310

737. MAR05745
   cysteine [cytosol] + Na+ [extracellular] + proline [extracellular] → cysteine [extracellular] + Na+ [cytosol] + proline [cytosol]
   Genes: SLC7A6
   Evidence: PMID 14770309, 14770310

738. MAR05716
   cysteine [extracellular] + Na+ [extracellular] + proline [cytosol] → cysteine [cytosol] + Na+ [cytosol] + proline [extracellular]
   Genes: SLC7A6
   Evidence: PMID 14770309, 14770310

739. MAR05775
   cysteine [cytosol] + Na+ [extracellular] + valine [extracellular] → cysteine [extracellular] + Na+ [cytosol] + valine [cytosol]
   Genes: SLC7A6
   Evidence: PMID 14770309, 14770310

740. MAR05718
   cysteine [extracellular] + Na+ [extracellular] + valine [cytosol] → cysteine [cytosol] + Na+ [cytosol] + valine [extracellular]
   Genes: SLC7A6
   Evidence: PMID 14770309, 14770310

741. MAR05790
   cysteine [cytosol] + Na+ [extracellular] + threonine [extracellular] → cysteine [extracellular] + Na+ [cytosol] + threonine [cytosol]
   Genes: SLC7A6 or SLC1A5 or SLC1A4
   Evidence: PMID 14770309, 14770310

742. MAR05719
   cysteine [extracellular] + Na+ [extracellular] + threonine [cytosol] → cysteine [cytosol] + Na+ [cytosol] + threonine [extracellular]
   Genes: SLC7A6 or SLC1A5 or SLC1A4 or SLC7A11
   Evidence: PMID 14770309, 14770310 Closed in the default model.

743. MAR05805
   cysteine [cytosol] + homoserine [extracellular] + Na+ [extracellular] → cysteine [extracellular] + homoserine [cytosol] + Na+ [cytosol]
   Genes: SLC7A6
   Evidence: PMID 14770309, 14770310

744. MAR05720
   cysteine [extracellular] + homoserine [cytosol] + Na+ [extracellular] → cysteine [cytosol] + homoserine [extracellular] + Na+ [cytosol]
   Genes: SLC7A6
   Evidence: PMID 14770309, 14770310

745. MAR05820
   cysteine [cytosol] + isoleucine [extracellular] + Na+ [extracellular] → cysteine [extracellular] + isoleucine [cytosol] + Na+ [cytosol]
   Genes: SLC7A6
   Evidence: PMID 14770309, 14770310

746. MAR05721
   cysteine [extracellular] + isoleucine [cytosol] + Na+ [extracellular] → cysteine [cytosol] + isoleucine [extracellular] + Na+ [cytosol]
   Genes: SLC7A6
   Evidence: PMID 14770309, 14770310

747. MAR05915
   cysteine [cytosol] + lysine [extracellular] → cysteine [extracellular] + lysine [cytosol]
   Genes: SLC7A9 and SLC7A6 and SLC3A1
   Evidence: PMID 14770309, 14770310 Closed in the default model.

748. MAR05867
   cysteine [extracellular] + lysine [cytosol] + Na+ [extracellular] → cysteine [cytosol] + lysine [extracellular] + Na+ [cytosol]
   Genes: SLC7A6
   Evidence: PMID 14770309, 14770310

749. MAR05947
   cysteine [cytosol] + ornithine [extracellular] → cysteine [extracellular] + ornithine [cytosol]
   Genes: SLC7A9 and SLC7A6 and SLC3A1
   Evidence: PMID 14770309, 14770310 Closed in the default model.

750. MAR05869
   cysteine [extracellular] + Na+ [extracellular] + ornithine [cytosol] → cysteine [cytosol] + Na+ [cytosol] + ornithine [extracellular]
   Genes: SLC7A6
   Evidence: PMID 14770309, 14770310

751. MAR05963
   cysteine [cytosol] + histidine [extracellular] → cysteine [extracellular] + histidine [cytosol]
   Genes: SLC7A9 and SLC7A6 and SLC3A1
   Evidence: PMID 14770309, 14770310 Closed in the default model.

752. MAR05870
   cysteine [extracellular] + histidine [cytosol] + Na+ [extracellular] → cysteine [cytosol] + histidine [extracellular] + Na+ [cytosol]
   Genes: SLC7A6
   Evidence: PMID 14770309, 14770310

753. MAR05121
   cysteine [cytosol] → cysteine [mitochondria]
   Evidence: PMID 911815, 12930836, 16288981

754. MAR05333
   histidine [extracellular] + Na+ [extracellular] → histidine [cytosol] + Na+ [cytosol]
   Genes: SLC38A2 or SLC38A4 or SLC6A14
   Evidence: PMID 10823827, 12845534 Closed in the default model.

755. MAR05070
   histidine [cytosol] → histidine [extracellular]
   Genes: (SLC7A8 and SLC3A2) or SLC7A2 or SLC7A5 or SLC36A1 or SLC7A1 or SLC43A1 or SLC7A7 or SLC7A3 or SLC43A2
   Evidence: PMID 14770310, 11004451, 15465786, 16082501, 17466261, 7718542, 10049700, 10072483, 10391915, 10574970, 11311135, 11389679, 11557028, 11564694, 11742812, 11827462, 12117417, 12824232, 14574404, 7690540, 9751058, 9759917, 12883891, 16288981, 1904693, 4424190, 6432599, 9868191 Closed in the default model.

756. MAR05335
   H+ [cytosol] + histidine [extracellular] + 2 Na+ [extracellular] → H+ [extracellular] + histidine [cytosol] + 2 Na+ [cytosol]
   Genes: SLC38A3 Closed in the default model.

757. MAR05580
   histidine [cytosol] + lysine [extracellular] ⇌ histidine [extracellular] + lysine [cytosol]
   Genes: SLC7A6 or SLC7A5
   Evidence: PMID 14770309, 14770310

758. MAR05585
   histidine [cytosol] + ornithine [extracellular] ⇌ histidine [extracellular] + ornithine [cytosol]
   Genes: SLC7A6 or SLC7A5
   Evidence: PMID 14770309, 14770310

759. MAR05955
   glycine [cytosol] + histidine [extracellular] → glycine [extracellular] + histidine [cytosol]
   Genes: SLC7A9 and SLC7A6 and SLC3A1
   Evidence: PMID 14770309, 14770310 Closed in the default model.

760. MAR05589
   glycine [extracellular] + Na+ [extracellular] + serine [cytosol] → glycine [cytosol] + Na+ [cytosol] + serine [extracellular]
   Genes: SLC7A6 or SLC7A5
   Evidence: PMID 14770309, 14770310

761. MAR05470
   glycine [cytosol] + threonine [extracellular] → glycine [extracellular] + threonine [cytosol]
   Genes: SLC7A5 or SLC7A10 or SLC3A2
   Evidence: PMID 14770309, 14770310 Closed in the default model.

762. MAR05590
   glycine [extracellular] + methionine [cytosol] + Na+ [extracellular] → glycine [cytosol] + methionine [extracellular] + Na+ [cytosol]
   Genes: SLC7A6 or SLC7A5
   Evidence: PMID 14770309, 14770310

763. MAR05632
   glycine [cytosol] + Na+ [extracellular] + serine [extracellular] → glycine [extracellular] + Na+ [cytosol] + serine [cytosol]
   Genes: SLC7A6 or SLC7A5
   Evidence: PMID 14770309, 14770310

764. MAR05591
   glycine [extracellular] + Na+ [extracellular] + tryptophan [cytosol] → glycine [cytosol] + Na+ [cytosol] + tryptophan [extracellular]
   Genes: SLC7A6 or SLC7A5
   Evidence: PMID 14770309, 14770310

765. MAR05647
   glycine [cytosol] + methionine [extracellular] + Na+ [extracellular] → glycine [extracellular] + methionine [cytosol] + Na+ [cytosol]
   Genes: SLC7A6 or SLC7A5
   Evidence: PMID 14770309, 14770310

766. MAR05592
   glycine [extracellular] + Na+ [extracellular] + phenylalanine [cytosol] → glycine [cytosol] + Na+ [cytosol] + phenylalanine [extracellular]
   Genes: SLC7A6 or SLC7A5
   Evidence: PMID 14770309, 14770310

767. MAR05662
   glycine [cytosol] + Na+ [extracellular] + tryptophan [extracellular] → glycine [extracellular] + Na+ [cytosol] + tryptophan [cytosol]
   Genes: SLC7A6 or SLC7A5
   Evidence: PMID 14770309, 14770310

768. MAR05593
   glycine [extracellular] + Na+ [extracellular] + tyrosine [cytosol] → glycine [cytosol] + Na+ [cytosol] + tyrosine [extracellular]
   Genes: SLC7A6 or SLC7A5
   Evidence: PMID 14770309, 14770310

769. MAR05677
   glycine [cytosol] + Na+ [extracellular] + phenylalanine [extracellular] → glycine [extracellular] + Na+ [cytosol] + phenylalanine [cytosol]
   Genes: SLC7A6
   Evidence: PMID 14770309, 14770310

770. MAR05595
   glycine [extracellular] + leucine [cytosol] + Na+ [extracellular] → glycine [cytosol] + leucine [extracellular] + Na+ [cytosol]
   Genes: SLC7A6 or SLC7A5
   Evidence: PMID 14770309, 14770310

771. MAR05692
   glycine [cytosol] + Na+ [extracellular] + tyrosine [extracellular] → glycine [extracellular] + Na+ [cytosol] + tyrosine [cytosol]
   Genes: SLC7A6
   Evidence: PMID 14770309, 14770310

772. MAR05596
   glycine [extracellular] + Na+ [extracellular] + proline [cytosol] → glycine [cytosol] + Na+ [cytosol] + proline [extracellular]
   Genes: SLC7A6 or SLC7A5
   Evidence: PMID 14770309, 14770310

773. MAR05722
   glycine [cytosol] + leucine [extracellular] + Na+ [extracellular] → glycine [extracellular] + leucine [cytosol] + Na+ [cytosol]
   Genes: SLC7A6
   Evidence: PMID 14770309, 14770310

774. MAR05598
   glycine [extracellular] + Na+ [extracellular] + valine [cytosol] → glycine [cytosol] + Na+ [cytosol] + valine [extracellular]
   Genes: SLC7A6 or SLC7A5
   Evidence: PMID 14770309, 14770310

775. MAR05737
   glycine [cytosol] + Na+ [extracellular] + proline [extracellular] → glycine [extracellular] + Na+ [cytosol] + proline [cytosol]
   Genes: SLC7A6
   Evidence: PMID 14770309, 14770310

776. MAR05599
   glycine [extracellular] + Na+ [extracellular] + threonine [cytosol] → glycine [cytosol] + Na+ [cytosol] + threonine [extracellular]
   Genes: SLC7A6 or SLC7A5
   Evidence: PMID 14770309, 14770310

777. MAR05767
   glycine [cytosol] + Na+ [extracellular] + valine [extracellular] → glycine [extracellular] + Na+ [cytosol] + valine [cytosol]
   Genes: SLC7A6
   Evidence: PMID 14770309, 14770310

778. MAR05600
   glycine [extracellular] + homoserine [cytosol] + Na+ [extracellular] → glycine [cytosol] + homoserine [extracellular] + Na+ [cytosol]
   Genes: SLC7A6 or SLC7A5
   Evidence: PMID 14770309, 14770310

779. MAR05782
   glycine [cytosol] + Na+ [extracellular] + threonine [extracellular] → glycine [extracellular] + Na+ [cytosol] + threonine [cytosol]
   Genes: SLC7A6
   Evidence: PMID 14770309, 14770310

780. MAR05601
   glycine [extracellular] + isoleucine [cytosol] + Na+ [extracellular] → glycine [cytosol] + isoleucine [extracellular] + Na+ [cytosol]
   Genes: SLC7A6 or SLC7A5
   Evidence: PMID 14770309, 14770310

781. MAR05797
   glycine [cytosol] + homoserine [extracellular] + Na+ [extracellular] → glycine [extracellular] + homoserine [cytosol] + Na+ [cytosol]
   Genes: SLC7A6
   Evidence: PMID 14770309, 14770310

782. MAR05827
   glycine [extracellular] + lysine [cytosol] + Na+ [extracellular] → glycine [cytosol] + lysine [extracellular] + Na+ [cytosol]
   Genes: SLC7A6
   Evidence: PMID 14770309, 14770310

783. MAR05812
   glycine [cytosol] + isoleucine [extracellular] + Na+ [extracellular] → glycine [extracellular] + isoleucine [cytosol] + Na+ [cytosol]
   Genes: SLC7A6
   Evidence: PMID 14770309, 14770310

784. MAR05829
   glycine [extracellular] + Na+ [extracellular] + ornithine [cytosol] → glycine [cytosol] + Na+ [cytosol] + ornithine [extracellular]
   Genes: SLC7A6
   Evidence: PMID 14770309, 14770310

785. MAR05907
   glycine [cytosol] + lysine [extracellular] → glycine [extracellular] + lysine [cytosol]
   Genes: SLC7A9 and SLC7A6 and SLC3A1
   Evidence: PMID 14770309, 14770310 Closed in the default model.

786. MAR05830
   glycine [extracellular] + histidine [cytosol] + Na+ [extracellular] → glycine [cytosol] + histidine [extracellular] + Na+ [cytosol]
   Genes: SLC7A6
   Evidence: PMID 14770309, 14770310

787. MAR05939
   glycine [cytosol] + ornithine [extracellular] → glycine [extracellular] + ornithine [cytosol]
   Genes: SLC7A9 and SLC7A6 and SLC3A1
   Evidence: PMID 14770309, 14770310 Closed in the default model.

788. MAR06371
   glycine [extracellular] + H+ [extracellular] → glycine [cytosol] + H+ [cytosol]
   Genes: SLC36A1 or SLC36A4 or SLC36A3 or SLC36A2
   Evidence: PMID 12748860 Closed in the default model.

789. MAR07644
   D-alanine [cytosol] + glycine [extracellular] ⇌ D-alanine [extracellular] + glycine [cytosol]
   Genes: SLC7A10 and SLC3A2

790. MAR07643
   D-alanine [cytosol] + glutamine [extracellular] ⇌ D-alanine [extracellular] + glutamine [cytosol]
   Genes: SLC7A10 and SLC3A2

791. MAR07645
   D-alanine [extracellular] + H+ [extracellular] → D-alanine [cytosol] + H+ [cytosol]
   Genes: SLC36A1 Closed in the default model.

792. MAR07646
   D-alanine [cytosol] → D-alanine [peroxisome]
   Genes: SLC36A1 Closed in the default model.

793. MAR09190
   D-alanine [extracellular] → D-alanine [cytosol]
   Genes: SLC7A10 and SLC3A2

794. MAR05724
   glutamine [cytosol] + leucine [extracellular] + Na+ [extracellular] → glutamine [extracellular] + leucine [cytosol] + Na+ [cytosol]
   Genes: SLC7A6
   Evidence: PMID 14770309, 14770310

795. MAR05625
   glutamine [extracellular] + leucine [cytosol] + Na+ [extracellular] → glutamine [cytosol] + leucine [extracellular] + Na+ [cytosol]
   Genes: SLC7A6 or SLC7A5
   Evidence: PMID 14770309, 14770310

796. MAR05739
   glutamine [cytosol] + Na+ [extracellular] + proline [extracellular] → glutamine [extracellular] + Na+ [cytosol] + proline [cytosol]
   Genes: SLC7A6
   Evidence: PMID 14770309, 14770310

797. MAR05626
   glutamine [extracellular] + Na+ [extracellular] + proline [cytosol] → glutamine [cytosol] + Na+ [cytosol] + proline [extracellular]
   Genes: SLC7A6 or SLC7A5
   Evidence: PMID 14770309, 14770310

798. MAR05769
   glutamine [cytosol] + Na+ [extracellular] + valine [extracellular] → glutamine [extracellular] + Na+ [cytosol] + valine [cytosol]
   Genes: SLC7A6
   Evidence: PMID 14770309, 14770310

799. MAR05628
   glutamine [extracellular] + Na+ [extracellular] + valine [cytosol] → glutamine [cytosol] + Na+ [cytosol] + valine [extracellular]
   Genes: SLC7A6 or SLC7A5
   Evidence: PMID 14770309, 14770310

800. MAR05784
   glutamine [cytosol] + Na+ [extracellular] + threonine [extracellular] → glutamine [extracellular] + Na+ [cytosol] + threonine [cytosol]
   Genes: SLC7A6 or SLC1A5
   Evidence: PMID 14770309, 14770310

801. MAR05629
   glutamine [extracellular] + Na+ [extracellular] + threonine [cytosol] → glutamine [cytosol] + Na+ [cytosol] + threonine [extracellular]
   Genes: SLC7A6 or SLC1A5
   Evidence: PMID 14770309, 14770310

802. MAR05799
   glutamine [cytosol] + homoserine [extracellular] + Na+ [extracellular] → glutamine [extracellular] + homoserine [cytosol] + Na+ [cytosol]
   Genes: SLC7A6
   Evidence: PMID 14770309, 14770310

803. MAR05630
   glutamine [extracellular] + homoserine [cytosol] + Na+ [extracellular] → glutamine [cytosol] + homoserine [extracellular] + Na+ [cytosol]
   Genes: SLC7A6 or SLC7A5
   Evidence: PMID 14770309, 14770310

804. MAR05814
   glutamine [cytosol] + isoleucine [extracellular] + Na+ [extracellular] → glutamine [extracellular] + isoleucine [cytosol] + Na+ [cytosol]
   Genes: SLC7A6
   Evidence: PMID 14770309, 14770310

805. MAR05631
   glutamine [extracellular] + isoleucine [cytosol] + Na+ [extracellular] → glutamine [cytosol] + isoleucine [extracellular] + Na+ [cytosol]
   Genes: SLC7A6 or SLC7A5
   Evidence: PMID 14770309, 14770310

806. MAR05909
   glutamine [cytosol] + lysine [extracellular] → glutamine [extracellular] + lysine [cytosol]
   Genes: SLC7A9 and SLC7A6 and SLC3A1
   Evidence: PMID 14770309, 14770310 Closed in the default model.

807. MAR05837
   glutamine [extracellular] + lysine [cytosol] + Na+ [extracellular] → glutamine [cytosol] + lysine [extracellular] + Na+ [cytosol]
   Genes: SLC7A6
   Evidence: PMID 14770309, 14770310

808. MAR05941
   glutamine [cytosol] + ornithine [extracellular] → glutamine [extracellular] + ornithine [cytosol]
   Genes: SLC7A9 and SLC7A6 and SLC3A1
   Evidence: PMID 14770309, 14770310 Closed in the default model.

809. MAR05839
   glutamine [extracellular] + Na+ [extracellular] + ornithine [cytosol] → glutamine [cytosol] + Na+ [cytosol] + ornithine [extracellular]
   Genes: SLC7A6
   Evidence: PMID 14770309, 14770310

810. MAR05957
   glutamine [cytosol] + histidine [extracellular] → glutamine [extracellular] + histidine [cytosol]
   Genes: SLC7A9 and SLC7A6 and SLC3A1
   Evidence: PMID 14770309, 14770310 Closed in the default model.

811. MAR05840
   glutamine [extracellular] + histidine [cytosol] + Na+ [extracellular] → glutamine [cytosol] + histidine [extracellular] + Na+ [cytosol]
   Genes: SLC7A6
   Evidence: PMID 14770309, 14770310

812. MAR08733
   D-serine [cytosol] + glutamine [extracellular] ⇌ D-serine [extracellular] + glutamine [cytosol]
   Genes: SLC7A10 and SLC3A2

813. MAR08734
   D-serine [cytosol] + glycine [extracellular] ⇌ D-serine [extracellular] + glycine [cytosol]
   Genes: SLC7A10 and SLC3A2

814. MAR09191
   D-serine [extracellular] → D-serine [cytosol]
   Genes: SLC7A10 and SLC3A2

815. MAR07737
   ATP [cytosol] + 3 glycine [cytosol] + H2O [cytosol] → ADP [cytosol] + 3 glycine [extracellular] + H+ [cytosol] + Pi [cytosol]
   Genes: SLC32A1 Closed in the default model.

816. MAR09606
   glycine [extracellular] + H+ [cytosol] + Na+ [extracellular] → glycine [cytosol] + H+ [extracellular] + Na+ [cytosol]
   Genes: SLC38A5 Closed in the default model.

817. MAR05124
   glycine [cytosol] ⇌ glycine [mitochondria]
   Genes: SLC25A38
   Evidence: PMID 27476175

818. MAR03848
   glycine [cytosol] ⇌ glycine [peroxisome]

819. Transport of Glycine   via Proton Symport, Reversible, Lysosomal, EC 2.7.1.31
   glycine [lysosome] + H+ [lysosome] ⇌ glycine [cytosol] + H+ [cytosol]
   Genes: SLC36A1
   Evidence: PMID 11390972, 11959859

820. Secretion of Glycine  via Secretory Vesicle (ATP Driven)
   ATP [cytosol] + glycine [cytosol] + H2O [cytosol] → ADP [cytosol] + glycine [extracellular] + H+ [cytosol] + Pi [cytosol]
   Genes: SLC32A1
   Evidence: PMID 12750892, 15383652 Closed in the default model.

821. MAR09616
   chloride [extracellular] + glycine [extracellular] + Na+ [extracellular] → chloride [cytosol] + glycine [cytosol] + Na+ [cytosol]
   Genes: SLC6A5 or SLC6A9 Closed in the default model.

822. Hydrolysis of Glycylsarcosine for Uptake
   H2O + Glycylsarcosine ⇌ glycine + sarcosine  (cytosol)
   Genes: TPP1
   Evidence: PMID 6746633, 4778946, 7171621, 3293467

823. Hydrolysis of Glycylproline
   H2O + L-Prolinylglycine ⇌ glycine + proline  (cytosol)
   Genes: PEPD
   Evidence: PMID 15552267

824. Hydrolysis of Prolylglycine
   H2O + Glycylproline ⇌ glycine + proline  (cytosol)
   Genes: PEPD
   Evidence: PMID 14580160, 2317925, 18340504

825. MAR05087
   proline [cytosol] → proline [extracellular]
   Genes: SLC7A2 or SLC7A8 or SLC7A5 or SLC36A1 or SLC7A1 or SLC43A1 or SLC7A7 or SLC7A3 or SLC43A2
   Evidence: PMID 12930836, 16288981, 911815, 10049700, 10574970, 11389679, 11557028, 11564694, 12824232, 14574404 Closed in the default model.

826. MAR05322
   Na+ [extracellular] + proline [extracellular] → Na+ [cytosol] + proline [cytosol]
   Genes: SLC6A7 or SLC6A15 or SLC38A1 or SLC38A2 or SLC38A4 or SLC6A20
   Evidence: PMID 12845534, 10823827, 11452978, 15632147 Closed in the default model.

827. MAR05506
   proline [cytosol] + serine [extracellular] ⇌ proline [extracellular] + serine [cytosol]
   Genes: SLC7A5
   Evidence: PMID 14770309, 14770310

828. MAR05517
   methionine [cytosol] + proline [extracellular] ⇌ methionine [extracellular] + proline [cytosol]
   Genes: SLC7A5
   Evidence: PMID 14770309, 14770310

829. MAR05500
   methionine [cytosol] + serine [extracellular] ⇌ methionine [extracellular] + serine [cytosol]
   Genes: SLC7A5
   Evidence: PMID 14770309, 14770310

830. MAR05512
   methionine [cytosol] + tryptophan [extracellular] ⇌ methionine [extracellular] + tryptophan [cytosol]
   Genes: SLC7A5
   Evidence: PMID 14770309, 14770310

831. MAR05513
   methionine [cytosol] + phenylalanine [extracellular] ⇌ methionine [extracellular] + phenylalanine [cytosol]
   Genes: SLC7A5
   Evidence: PMID 14770309, 14770310

832. MAR05514
   methionine [cytosol] + tyrosine [extracellular] ⇌ methionine [extracellular] + tyrosine [cytosol]
   Genes: SLC7A5
   Evidence: PMID 14770309, 14770310

833. MAR05516
   leucine [cytosol] + methionine [extracellular] ⇌ leucine [extracellular] + methionine [cytosol]
   Genes: SLC7A5 and SLC3A2
   Evidence: PMID 14770309, 14770310

834. MAR05315
   leucine [extracellular] + Na+ [extracellular] → leucine [cytosol] + Na+ [cytosol]
   Genes: SLC7A2 or SLC6A15 or SLC38A1 or SLC38A2 or SLC38A4 or SLC7A1 or SLC7A3 or SLC3A2 or SLC6A19 or SLC6A14
   Evidence: PMID 12930836, 17322374 Closed in the default model.

835. MAR05085
   leucine [cytosol] → leucine [extracellular]
   Genes: (SLC7A8 and SLC3A2) or SLC7A2 or SLC7A5 or SLC36A1 or SLC7A1 or SLC43A1 or SLC7A7 or SLC7A3 or SLC43A2
   Evidence: PMID 12930836, 16288981, 911815, 10049700, 10574970, 11389679, 11557028, 11564694, 12824232, 14574404 Closed in the default model.

836. MAR05505
   leucine [cytosol] + serine [extracellular] ⇌ leucine [extracellular] + serine [cytosol]
   Genes: SLC7A5
   Evidence: PMID 14770309, 14770310

837. MAR05526
   leucine [cytosol] + tryptophan [extracellular] ⇌ leucine [extracellular] + tryptophan [cytosol]
   Genes: SLC7A5
   Evidence: PMID 14770309, 14770310

838. MAR05543
   leucine [cytosol] + tyrosine [extracellular] ⇌ leucine [extracellular] + tyrosine [cytosol]
   Genes: SLC7A5
   Evidence: PMID 14770309, 14770310

839. MAR05557
   leucine [cytosol] + proline [extracellular] ⇌ leucine [extracellular] + proline [cytosol]
   Genes: SLC7A5
   Evidence: PMID 14770309, 14770310

840. MAR05559
   leucine [cytosol] + valine [extracellular] ⇌ leucine [extracellular] + valine [cytosol]
   Genes: SLC7A5
   Evidence: PMID 14770309, 14770310

841. MAR05560
   leucine [cytosol] + threonine [extracellular] ⇌ leucine [extracellular] + threonine [cytosol]
   Genes: SLC7A5
   Evidence: PMID 14770309, 14770310

842. MAR05561
   homoserine [cytosol] + leucine [extracellular] ⇌ homoserine [extracellular] + leucine [cytosol]
   Genes: SLC7A5
   Evidence: PMID 14770309, 14770310

843. MAR05441
   homoserine [cytosol] ⇌ homoserine [extracellular]
   Genes: SLC43A1
   Evidence: PMID 12930836, 16288981, 911815, 10049700, 10574970, 11389679, 11557028, 11564694, 12824232, 14574404

844. MAR05510
   homoserine [cytosol] + serine [extracellular] ⇌ homoserine [extracellular] + serine [cytosol]
   Genes: SLC7A5
   Evidence: PMID 14770309, 14770310

845. MAR05521
   homoserine [cytosol] + methionine [extracellular] ⇌ homoserine [extracellular] + methionine [cytosol]
   Genes: SLC7A5
   Evidence: PMID 14770309, 14770310

846. MAR05548
   homoserine [cytosol] + tyrosine [extracellular] ⇌ homoserine [extracellular] + tyrosine [cytosol]
   Genes: SLC7A5
   Evidence: PMID 14770309, 14770310

Subsystem: Transport reactions